# Cardiolipin Biosynthesis CL(12:0/17:0/19:0/24:0) (SMP0190934)

Organism: Homo sapiens
Category: Metabolite Pathway / Metabolic

## Description
Cardiolipin (CL) is an important component of the inner mitochondrial membrane where it constitutes about 20% of the total lipid composition. It is essential for the optimal function of numerous enzymes that are involved in mitochondrial energy metabolism (Wikipedia). Cardiolipin biosynthesis occurs mainly in the mitochondria, but there also exists an alternative synthesis route for CDP-diacylglycerol that takes place in the endoplasmic reticulum. This second route may supplement this pathway. All membrane-localized enzymes are coloured dark green in the image. First, dihydroxyacetone phosphate (or glycerone phosphate) from glycolysis is used by the cytosolic enzyme glycerol-3-phosphate dehydrogenase [NAD(+)] to synthesize sn-glycerol 3-phosphate. Second, the mitochondrial outer membrane enzyme glycerol-3-phosphate acyltransferase esterifies an acyl-group to the sn-1 position of sn-glycerol 3-phosphate to form 1-acyl-sn-glycerol 3-phosphate (lysophosphatidic acid or LPA). Third, the enzyme 1-acyl-sn-glycerol-3-phosphate acyltransferase converts LPA into phosphatidic acid (PA or 1,2-diacyl-sn-glycerol 3-phosphate) by esterifying an acyl-group to the sn-2 position of the glycerol backbone. PA is then transferred to the inner mitochondrial membrane to continue cardiolipin synthesis. Fourth, magnesium-dependent phosphatidate cytidylyltransferase catalyzes the conversion of PA into CDP-diacylglycerol. Fifth, CDP-diacylglycerol--glycerol-3-phosphate 3-phosphatidyltransferase synthesizes phosphatidylglycerophosphate (PGP). Sixth, phosphatidylglycerophosphatase and protein-tyrosine phosphatase dephosphorylates PGP to form phosphatidylglycerol (PG). Last, cardiolipin synthase catalyzes the synthesis of cardiolipin by transferring a phosphatidyl group from a second CDP-diacylglycerol to PG. It requires a divalent metal cation cofactor.

## References
PMID 16678169, PMID 21173190, PMID 22409430, PMID 16460752, PMID 24549054, PMID 7772607, PMID 14702039, PMID 17974005